EMBL GEMs Bifidobacterium pseudolongum PV8 2: Glycerophospholipid metabolism
Organism: Bifidobacterium pseudolongum PV8 2
41 reactions and 6 genes.
The model file names no subsystems; reactions are grouped by the subsystem or pathway that their identifiers have in BiGG, VMH, KEGG or MetaCyc, so a group may be only a fragment of its pathway.

reaction | equation | compartment | EC | gene rule | PMID
2AGPEAT120: 2-acyl-glycerophospho-ethanolamine acyltransferase (n-C12:0) | 2-Acyl-sn-glycero-3-phosphoethanolamine (n-C12:0) + ATP + Dodecanoate (n-C12:0) => AMP + Phosphatidylethanolamine (didodecanoyl, n-C12:0) + Diphosphate | cytosol | - | - | -
2AGPEAT140: 2-acyl-glycerophospho-ethanolamine acyltransferase (n-C14:0) | 2-Acyl-sn-glycero-3-phosphoethanolamine (n-C14:0) + ATP + Tetradecanoate (n-C14:0) => AMP + Phosphatidylethanolamine (ditetradecanoyl, n-C14:0) + Diphosphate | cytosol | - | - | -
2AGPEAT141: 2-acyl-glycerophospho-ethanolamine acyltransferase (n-C14:1) | 2-Acyl-sn-glycero-3-phosphoethanolamine (n-C14:1) + ATP + Tetradecenoate (n-C14:1) => AMP + Phosphatidylethanolamine (ditetradec-7-enoyl, n-C14:1) + Diphosphate | cytosol | - | - | -
2AGPEAT161: 2-acyl-glycerophospho-ethanolamine acyltransferase (n-C16:1) | 2-Acyl-sn-glycero-3-phosphoethanolamine (n-C16:1) + ATP + Hexadecenoate (n-C16:1) => AMP + Phosphatidylethanolamine (dihexadec-9enoyl, n-C16:1) + Diphosphate | cytosol | - | - | -
2AGPEAT180: 2-acyl-glycerophospho-ethanolamine acyltransferase (n-C18:0) | 2-Acyl-sn-glycero-3-phosphoethanolamine (n-C18:0) + ATP + Octadecanoate (n-C18:0) => AMP + Phosphatidylethanolamine (dioctadecanoyl, n-C18:0) + Diphosphate | cytosol | 2.3.1.40 | - | -
2AGPEAT181: 2-acyl-glycerophospho-ethanolamine acyltransferase (n-C18:1) | 2-Acyl-sn-glycero-3-phosphoethanolamine (n-C18:1) + ATP + Octadecenoate (n-C18:1) => AMP + Phosphatidylethanolamine (dioctadec-11-enoyl, n-C18:1) + Diphosphate | cytosol | - | - | -
2AGPGAT141: 2-acyl-glycerophospho-glycerol acyltransferase (n-C14:1) | 2-Acyl-sn-glycero-3-phosphoglycerol (n-C14:1) + ATP + Tetradecenoate (n-C14:1) => AMP + Phosphatidylglycerol (ditetradec-7-enoyl, n-C14:1) + Diphosphate | cytosol | - | - | -
ALR4x: Aldose reductase (acetol) | Acetol + H+ + NADH => (R)-Propane-1,2-diol + NAD+ | cytosol | - | - | -
DAGK141: Diacylglycerol kinase (n-C14:1) | 1,2-Diacyl-sn-glycerol (ditetradec-7-enoyl, n-C14:1) + ATP => ADP + H+ + 1,2-ditetradec-7-enoyl-sn-glycerol 3-phosphate | cytosol | - | - | -
DASYN141: CDP-diacylglycerol synthetase (n-C14:1) | CTP + H+ + 1,2-ditetradec-7-enoyl-sn-glycerol 3-phosphate => CDP-1,2-ditetradec-7-enoylglycerol + Diphosphate | cytosol | 2.7.7.41 | WP_039171763.1 | -
PGSA141: Phosphatidylglycerol synthase (n-C14:1) | CDP-1,2-ditetradec-7-enoylglycerol + Glycerol 3-phosphate => CMP + H+ + Phosphatidylglycerophosphate (ditetradec-7-enoyl, n-C14:1) | cytosol | - | WP_022857480.1 | -
PGPP141: Phosphatidylglycerol phosphate phosphatase (n-C14:1) | H2O + Phosphatidylglycerophosphate (ditetradec-7-enoyl, n-C14:1) => Phosphatidylglycerol (ditetradec-7-enoyl, n-C14:1) + Phosphate | cytosol | - | - | -
LPLIPAL2A160: Lysophospholipase L2 (2-acylglycerophosphotidate, n-C16:0) | 2-hexadecanoyl-sn-glycerol 3-phosphate + H2O => Glycerol 3-phosphate + 2 H+ + Hexadecanoate (n-C16:0) | cytosol | 3.1.1.5 | WP_022857937.1 | -
G3PAT160: Glycerol-3-phosphate acyltransferase (C16:0) | Glycerol 3-phosphate + Palmitoyl-ACP (n-C16:0ACP) => 1-hexadecanoyl-sn-glycerol 3-phosphate + Acyl carrier protein | cytosol | 2.3.1.15 | - | -
AGPAT160: 1-hexadecanoyl-sn-glycerol 3-phosphate O-acyltransferase (n-C16:0) | 1-hexadecanoyl-sn-glycerol 3-phosphate + Palmitoyl-ACP (n-C16:0ACP) => Acyl carrier protein + 1,2-dihexadecanoyl-sn-glycerol 3-phosphate | cytosol | 2.3.1.51 | WP_022858752.1 | -
DASYN160: CDP-diacylglycerol synthetase (n-C16:0) | CTP + H+ + 1,2-dihexadecanoyl-sn-glycerol 3-phosphate => CDP-1,2-dihexadecanoylglycerol + Diphosphate | cytosol | 2.7.7.41 | WP_039171763.1 | -
PGSA160: Phosphatidylglycerol synthase (n-C16:0) | CDP-1,2-dihexadecanoylglycerol + Glycerol 3-phosphate => CMP + H+ + Phosphatidylglycerophosphate (dihexadecanoyl, n-C16:0) | cytosol | 2.7.8.5 | WP_022857480.1 | -
PSSA160: Phosphatidylserine syntase (n-C16:0) | CDP-1,2-dihexadecanoylglycerol + L-Serine => CMP + H+ + Phosphatidylserine (dihexadecanoyl, n-C16:0) | cytosol | 2.7.8.8 | - | -
PSD160: Phosphatidylserine decarboxylase (n-C16:0) | H+ + Phosphatidylserine (dihexadecanoyl, n-C16:0) => CO2 + Phosphatidylethanolamine (dihexadecanoyl, n-C16:0) | cytosol | 4.1.1.65 | - | -
G3PD1: Glycerol-3-phosphate dehydrogenase (NAD) | Glycerol 3-phosphate + NAD+ <=> Dihydroxyacetone phosphate + H+ + NADH | cytosol | 1.1.1.94 | WP_039171042.1 | -
2AGPGAT160: 2-acyl-glycerophospho-glycerol acyltransferase (n-C16:0) | 2-Acyl-sn-glycero-3-phosphoglycerol (n-C16:0) + ATP + Hexadecanoate (n-C16:0) => AMP + Phosphatidylglycerol (dihexadecanoyl, n-C16:0) + Diphosphate | cytosol | - | - | -
LPLIPAL2E160: Lysophospholipase L2 (2-acylglycerophosphoethanolamine, n-C16:0) | 2-Acyl-sn-glycero-3-phosphoethanolamine (n-C16:0) + H2O => Sn-Glycero-3-phosphoethanolamine + H+ + Hexadecanoate (n-C16:0) | cytosol | 3.1.1.5 | WP_022857937.1 | -
GPDDA2: Glycerophosphodiester phosphodiesterase (Glycerophosphoethanolamine) | Sn-Glycero-3-phosphoethanolamine + H2O => Ethanolamine + Glycerol 3-phosphate + H+ | cytosol | 3.1.4.46 | WP_039170935.1 | -
LPLIPAL2G160: Lysophospholipase L2 (2-acylglycerophosphoglycerol, n-C16:0) | 2-Acyl-sn-glycero-3-phosphoglycerol (n-C16:0) + H2O => Glycerophosphoglycerol + H+ + Hexadecanoate (n-C16:0) | cytosol | - | WP_022857937.1 | -
GPDDA4: Glycerophosphodiester phosphodiesterase (Glycerophosphoglycerol) | Glycerophosphoglycerol + H2O => Glycerol + Glycerol 3-phosphate + H+ | cytosol | 3.1.4.46 | WP_039170935.1 | -
PGPP141pp: Phosphatidylglycerol phosphate phosphatase (periplasm, n-C14:1) | H2O + Phosphatidylglycerophosphate (ditetradec-7-enoyl, n-C14:1) => Phosphatidylglycerol (ditetradec-7-enoyl, n-C14:1) + Phosphate | periplasm | - | - | -
CLPNS141pp: Cardiolipin synthase (periplasmic, n-C14:1) | 2 Phosphatidylglycerol (ditetradec-7-enoyl, n-C14:1) <=> Cardiolipin (tetratetradec-7-enoyl, n-C14:1) + Glycerol | periplasm | - | - | -
CLPNH141pp: Cardiolipin hydrolase (periplasm, n-C14:1) | Cardiolipin (tetratetradec-7-enoyl, n-C14:1) + H2O => H+ + 1,2-ditetradec-7-enoyl-sn-glycerol 3-phosphate + Phosphatidylglycerol (ditetradec-7-enoyl, n-C14:1) | periplasm | - | - | -
PAPA141pp: Phosphatidate phosphatase (periplasmic, n-C14:1) | H2O + 1,2-ditetradec-7-enoyl-sn-glycerol 3-phosphate => 1,2-Diacyl-sn-glycerol (ditetradec-7-enoyl, n-C14:1) + Phosphate | periplasm | - | - | -
PLIPA1G141pp: Phospholipase A1 (phosphatidylglycerol, n-C14:1) (periplasm) | H2O + Phosphatidylglycerol (ditetradec-7-enoyl, n-C14:1) => 2-Acyl-sn-glycero-3-phosphoglycerol (n-C14:1) + H+ + Tetradecenoate (n-C14:1) | periplasm | - | - | -
PGPP160pp: Phosphatidylglycerol phosphate phosphatase (periplasm, n-C16:0) | H2O + Phosphatidylglycerophosphate (dihexadecanoyl, n-C16:0) => Phosphatidylglycerol (dihexadecanoyl, n-C16:0) + Phosphate | periplasm | 3.1.3.27 | - | -
PLIPA1G160pp: Phospholipase A1 (phosphatidylglycerol, n-C16:0) (periplasm) | H2O + Phosphatidylglycerol (dihexadecanoyl, n-C16:0) => 2-Acyl-sn-glycero-3-phosphoglycerol (n-C16:0) + H+ + Hexadecanoate (n-C16:0) | periplasm | - | - | -
PLIPA1A160pp: Phospholipase A1 (phosphatidate, n-C16:0) (periplasm) | H2O + 1,2-dihexadecanoyl-sn-glycerol 3-phosphate => 2-hexadecanoyl-sn-glycerol 3-phosphate + Hexadecanoate (n-C16:0) | periplasm | 3.1.1.32 | - | -
PLIPA1E120pp: Phospholipase A1 (phosphatidylethanolamine, n-C12:0) (periplasm) | H2O + Phosphatidylethanolamine (didodecanoyl, n-C12:0) => 2-Acyl-sn-glycero-3-phosphoethanolamine (n-C12:0) + Dodecanoate (n-C12:0) + H+ | periplasm | - | - | -
PLIPA1E140pp: Phospholipase A1 (phosphatidylethanolamine, n-C14:0) (periplasm) | H2O + Phosphatidylethanolamine (ditetradecanoyl, n-C14:0) => 2-Acyl-sn-glycero-3-phosphoethanolamine (n-C14:0) + H+ + Tetradecanoate (n-C14:0) | periplasm | - | - | -
PLIPA1E141pp: Phospholipase A1 (phosphatidylethanolamine, n-C14:1) (periplasm) | H2O + Phosphatidylethanolamine (ditetradec-7-enoyl, n-C14:1) => 2-Acyl-sn-glycero-3-phosphoethanolamine (n-C14:1) + H+ + Tetradecenoate (n-C14:1) | periplasm | - | - | -
PLIPA1E160pp: Phospholipase A1 (phosphatidylethanolamine, n-C16:0) (periplasm) | H2O + Phosphatidylethanolamine (dihexadecanoyl, n-C16:0) => 2-Acyl-sn-glycero-3-phosphoethanolamine (n-C16:0) + H+ + Hexadecanoate (n-C16:0) | periplasm | 3.1.1.32 | - | -
PLIPA1E161pp: Phospholipase A1 (phosphatidylethanolamine, n-C16:1) (periplasm) | H2O + Phosphatidylethanolamine (dihexadec-9enoyl, n-C16:1) => 2-Acyl-sn-glycero-3-phosphoethanolamine (n-C16:1) + H+ + Hexadecenoate (n-C16:1) | periplasm | - | - | -
PLIPA1E180pp: Phospholipase A1 (phosphatidylethanolamine, n-C18:0) (periplasm) | H2O + Phosphatidylethanolamine (dioctadecanoyl, n-C18:0) => 2-Acyl-sn-glycero-3-phosphoethanolamine (n-C18:0) + H+ + Octadecanoate (n-C18:0) | periplasm | 3.1.1.32 | - | -
PLIPA1E181pp: Phospholipase A1 (phosphatidylethanolamine, n-C18:1) (periplasm) | H2O + Phosphatidylethanolamine (dioctadec-11-enoyl, n-C18:1) => 2-Acyl-sn-glycero-3-phosphoethanolamine (n-C18:1) + H+ + Octadecenoate (n-C18:1) | periplasm | - | - | -
SO3R: Sulfite reductase | 5 H+ + 3 NADH + Sulfite => 3 H2O + Hydrogen sulfide + 3 NAD+ | cytosol | - | - | -

Genes: WP_022858752.1, WP_039171763.1, WP_039171042.1, WP_039170935.1, WP_022857937.1, WP_022857480.1